# Sulfur cycle - Suicoccus acidiformans
KEGG pathway abae01320
Organism: Suicoccus acidiformans (Prokaryotes > Bacteria > Bacilli > Suicoccus)
Genes are placed on KEGG's reference pathway by orthology. The organism may not use every step.
Class: Pathway map

Reactions
Hydrogen sulfide => L-Cysteine. O-Acetyl-L-serine + Hydrogen sulfide <=> L-Cysteine + Acetate (R00897, EC 2.5.1.47). Catalysed by cysteine synthase: cysK (CL176_11285).

Modules complete in this genome
Cysteine biosynthesis, serine => cysteine (M00021)
